One subsystem of EMBL GEMs Pseudopropionibacterium propionicum F0230a, a genome-scale metabolic model of Pseudopropionibacterium propionicum F0230a: 82 reactions and 35 genes.
The model file names no subsystems; reactions are grouped by the subsystem or pathway that their identifiers have in BiGG, VMH, KEGG or MetaCyc, so a group may be only a fragment of its pathway.

- 2',3'-Cyclic UMP + H2O => 3'-UMP + H+ in the periplasm. 2',3'-cyclic-nucleotide phosphodiesterase (UMP) (periplasm) (EC 3.1.4.16), encoded by WP_014847316.1.
- 3'-UMP + H2O => Phosphate + Uridine in the periplasm. 3'-nucleotidase (UMP) (periplasm) (EC 3.1.3.6), encoded by WP_014847316.1.
- 2',3'-Cyclic CMP + H2O => 3'-cmp + H+ in the periplasm. 2',3'-cyclic-nucleotide phosphodiesterase (CMP) (periplasm) (EC 3.1.4.16), encoded by WP_014847316.1.
- 3'-cmp + H2O => Cytidine + Phosphate in the periplasm. 3'-nucleotidase (CMP) (periplasm) (EC 3.1.3.6), encoded by WP_014847316.1.
- 2',3'-Cyclic AMP + H2O => 3'-AMP + H+ in the periplasm. 2',3'-cyclic-nucleotide phosphodiesterase (AMP) (periplasm) (EC 3.1.4.16), encoded by WP_014847316.1.
- 3'-AMP + H2O => Adenosine + Phosphate in the periplasm. 3'-nucleotidase (AMP) (periplasm) (EC 3.1.3.6), encoded by WP_014847316.1.
- 2',3'-Cyclic GMP + H2O => 3'-GMP + H+ in the periplasm. 2',3'-cyclic-nucleotide phosphodiesterase (GMP) (periplasm) (EC 3.1.4.16), encoded by WP_014847316.1.
- 3'-GMP + H2O => Guanosine + Phosphate in the periplasm. 3'-nucleotidase (GMP) (periplasm) (EC 3.1.3.6), encoded by WP_014847316.1.
- AMP + ATP <=> 2 ADP in the cytosol. Adenylate kinase (EC 2.7.4.3), encoded by EL272_RS10625 [WP_014847218_1].
- AMP + GTP <=> ADP + GDP in the cytosol. Adentylate kinase (GTP) (EC 2.7.4.4), encoded by EL272_RS10625 [WP_014847218_1].
- ATP + H+ + H2O => ITP + Ammonium in the cytosol. ATP amine hydrolysis (spontaneous) (EC 3.5.4.18), spontaneous (no gene).
- AMP + ITP <=> ADP + IDP in the cytosol. Adentylate kinase (ITP), encoded by EL272_RS10625 [WP_014847218_1].
- H2O + ITP => H+ + IDP + Phosphate in the cytosol. Nucleoside-triphosphatase (ITP) (EC 3.6.1.5), encoded by WP_014846433.1.
- H2O + ITP => H+ + IMP + Diphosphate in the cytosol. Nucleoside triphosphate pyrophosphorylase (itp) (EC 3.6.1.8), encoded by EL272_RS02820 [WP_014845698_1].
- Cytosine + H+ + H2O => Ammonium + Uracil in the cytosol. Cytosine deaminase (EC 3.5.4.1), encoded by WP_041697963.1.
- Deoxyuridine + Phosphate <=> 2-Deoxy-D-ribose 1-phosphate + Uracil in the cytosol. Deoxyuridine phosphorylase (EC 2.4.2.4), encoded by WP_014847345.1.
- Deoxyadenosine + Phosphate <=> 2-Deoxy-D-ribose 1-phosphate + Adenine in the cytosol. Purine-nucleoside phosphorylase (Deoxyadenosine) (EC 2.4.2.1), encoded by WP_014846203.1 or WP_014847345.1.
- Deoxyguanosine + Phosphate <=> 2-Deoxy-D-ribose 1-phosphate + Guanine in the cytosol. Purine-nucleoside phosphorylase (Deoxyguanosine) (EC 2.4.2.4), encoded by WP_014846203.1 or WP_014847345.1.
- Deoxyinosine + Phosphate <=> 2-Deoxy-D-ribose 1-phosphate + Hypoxanthine in the cytosol. Purine-nucleoside phosphorylase (Deoxyinosine) (EC 2.4.2.4), encoded by WP_014846203.1 or WP_014847345.1.
- Phosphate + Thymidine <=> 2-Deoxy-D-ribose 1-phosphate + Thymine in the cytosol. Thymidine phosphorylase (EC 2.4.2.4), encoded by WP_041696896.1.
- Hypoxanthine + 5-Phospho-alpha-D-ribose 1-diphosphate => IMP + Diphosphate in the cytosol. Hypoxanthine phosphoribosyltransferase (Hypoxanthine) (EC 2.4.2.8), encoded by hpt [WP_014845538_1] or EL272_RS05470 [WP_014846223_1].
- Inosine + Phosphate <=> Hypoxanthine + Alpha-D-Ribose 1-phosphate in the cytosol. Purine-nucleoside phosphorylase (Inosine) (EC 2.4.2.15), encoded by WP_014846203.1 or WP_014847345.1.
- Adenosine + Phosphate <=> Adenine + Alpha-D-Ribose 1-phosphate in the cytosol. Purine-nucleoside phosphorylase (Adenosine) (EC 2.4.2.1), encoded by WP_014846203.1 or WP_014847345.1.
- Adenine + 5-Phospho-alpha-D-ribose 1-diphosphate => AMP + Diphosphate in the cytosol. Adenine phosphoribosyltransferase (EC 2.4.2.8), encoded by EL272_RS07890 [WP_014846667_1].
- Guanosine + Phosphate <=> Guanine + Alpha-D-Ribose 1-phosphate in the cytosol. Purine-nucleoside phosphorylase (Guanosine) (EC 2.4.2.15), encoded by WP_014846203.1 or WP_014847345.1.
- Guanine + 5-Phospho-alpha-D-ribose 1-diphosphate => GMP + Diphosphate in the cytosol. Guanine phosphoribosyltransferase (EC 2.4.2.8), encoded by EL272_RS05470 [WP_014846223_1] or EL272_RS07890 [WP_014846667_1].
- ATP + GMP <=> ADP + GDP in the cytosol. Guanylate kinase (GMP:ATP) (EC 2.7.4.8), encoded by gmk [WP_014846641_1].
- GMP + H2O => Guanosine + Phosphate in the cytosol. 5'-nucleotidase (GMP) (EC 3.1.3.5), encoded by WP_014847316.1.
- Phosphate + Xanthosine <=> Alpha-D-Ribose 1-phosphate + Xanthine in the cytosol. Purine-nucleoside phosphorylase (Xanthosine) (EC 2.4.2.1), encoded by WP_014846203.1 or WP_014847345.1.
- Phosphate + Uridine <=> Alpha-D-Ribose 1-phosphate + Uracil in the cytosol. Pyrimidine-nucleoside phosphorylase (uracil) (EC 2.4.2.3), no gene assigned.
- 5-Phospho-alpha-D-ribose 1-diphosphate + Uracil => Diphosphate + UMP in the cytosol. Uracil phosphoribosyltransferase (EC 2.4.2.9), encoded by upp [WP_014847858_1].
- H2O + UMP => Phosphate + Uridine in the cytosol. 5'-nucleotidase (UMP) (EC 3.1.3.5), encoded by WP_014847316.1.
- ATP + UMP <=> ADP + UDP in the cytosol. UMP kinase (EC 2.7.4.4), encoded by pyrH [WP_014846173_1] or WP_014846626.1.
- 5-Phospho-alpha-D-ribose 1-diphosphate + Xanthine => Diphosphate + Xanthosine 5'-phosphate in the cytosol. Xanthine phosphoribosyltransferase (EC 2.4.2.8), encoded by EL272_RS05470 [WP_014846223_1].
- H2O + Xanthosine 5'-phosphate => Phosphate + Xanthosine in the cytosol. 5'-nucleotidase (XMP) (EC 3.1.3.5), encoded by WP_014847316.1.
- ATP + CMP <=> ADP + CDP in the cytosol. Cytidylate kinase (CMP) (EC 2.7.4.25), encoded by WP_014846626.1.
- CDP + H+ + Phosphoenolpyruvate => CTP + Pyruvate in the cytosol. Pyruvate kinase(4) (EC 2.7.1.40), no gene assigned.
- CTP + H2O => CDP + H+ + Phosphate in the cytosol. Nucleoside-triphosphatase (CTP) (EC 3.6.1.5), encoded by WP_014846433.1.
- CDP + Reduced thioredoxin => DCDP + H2O + Oxidized thioredoxin in the cytosol. Ribonucleoside-diphosphate reductase (CDP) (EC 1.17.4.1), encoded by WP_014846984.1 or trxA [WP_014848079_1].
- ATP + DCMP <=> ADP + DCDP in the cytosol. Cytidylate kinase (dCMP) (EC 2.7.4.25), encoded by WP_014846626.1.
- ATP + DCDP <=> ADP + DCTP in the cytosol. Nucleoside-diphosphate kinase (ATP:dCDP) (EC 2.7.4.6), no gene assigned.
- DCTP + H+ + H2O => DUTP + Ammonium in the cytosol. DCTP deaminase (EC 3.5.4.13), encoded by dcd [WP_014847774_1].
- DUTP + H2O => DUMP + H+ + Diphosphate in the cytosol. DUTP diphosphatase (EC 3.6.1.23), encoded by WP_014846566.1 or WP_081490371.1.
- DUMP + H2O => Deoxyuridine + Phosphate in the cytosol. 5'-nucleotidase (dUMP) (EC 3.1.3.89), encoded by WP_014847316.1.
- ATP + Deoxyuridine => ADP + DUMP + H+ in the cytosol. Deoxyuridine kinase (ATP:Deoxyuridine) (EC 2.7.1.21), encoded by EL272_RS07270 [WP_014846562_1].
- DUMP + 5,10-Methylenetetrahydrofolate => 7,8-Dihydrofolate + DTMP in the cytosol. Thymidylate synthase (EC 2.1.1.45), encoded by WP_014846051.1.
- ATP + DTMP <=> ADP + DTDP in the cytosol. DTMP kinase (EC 2.7.4.9), encoded by WP_014847634.1.
- ATP + DTDP <=> ADP + DTTP in the cytosol. Nucleoside-diphosphate kinase (ATP:dTDP) (EC 2.7.4.6), no gene assigned.
- DTTP + H2O => DTMP + H+ + Diphosphate in the cytosol. Nucleoside triphosphate pyrophosphorylase (dttp) (EC 3.6.1.19), encoded by EL272_RS02820 [WP_014845698_1] or WP_081490371.1.
- DTMP + H2O => Phosphate + Thymidine in the cytosol. 5'-nucleotidase (dTMP) (EC 3.1.3.89), encoded by WP_014847316.1.
- ATP + Thymidine => ADP + DTMP + H+ in the cytosol. Thymidine kinase (ATP:thymidine) (EC 2.7.1.21), encoded by EL272_RS07270 [WP_014846562_1].
- ATP + DUMP <=> ADP + DUDP in the cytosol. Uridylate kinase (dUMP) (EC 2.7.4.9), encoded by WP_014846626.1 or WP_014847634.1.
- DCTP + H2O => DCMP + H+ + Diphosphate in the cytosol. Nucleoside triphosphate pyrophosphorylase (dctp) (EC 3.6.1.65), encoded by WP_014845577.1 or EL272_RS02820 [WP_014845698_1] or WP_014846728.1 or WP_014848005.1 or WP_081490371.1.
- DCMP + H2O => Deoxycytidine + Phosphate in the cytosol. 5'-nucleotidase (dCMP) (EC 3.1.3.89), encoded by WP_014847316.1.
- CTP + H2O => CMP + H+ + Diphosphate in the cytosol. Nucleoside triphosphate pyrophosphorylase (ctp) (EC 3.6.1.8), encoded by WP_014845577.1 or EL272_RS02820 [WP_014845698_1] or WP_014846728.1 or WP_014848005.1.
- GTP + 2 H2O => GMP + 2 H+ + 2 Phosphate in the cytosol. GTP diphosphohydrolase (EC 3.6.1.5), encoded by EL272_RS07880 [WP_014846665_1].
- GTP + H+ + H2O => Ammonium + XTP in the cytosol. GTP amine hydrolysis (spontaneous), spontaneous (no gene).
- H2O + XTP => H+ + Diphosphate + Xanthosine 5'-phosphate in the cytosol. Nucleoside triphosphate pyrophosphorylase (xtp) (EC 3.6.1.66), encoded by WP_014846050.1.
- ATP + H+ + Nicotinate D-ribonucleotide <=> Deamino-NAD+ + Diphosphate in the cytosol. Nicotinate-nucleotide adenylyltransferase (EC 2.7.7.18), encoded by nadD [WP_014846828_1].
- CMP + H2O => Cytidine + Phosphate in the cytosol. 5'-nucleotidase (CMP) (EC 3.1.3.91), encoded by WP_014847316.1.
- Cytidine + H+ + H2O => Ammonium + Uridine in the cytosol. Cytidine deaminase (EC 3.5.4.5), encoded by EL272_RS05315 [WP_014846192_1].
- ATP + Cytidine => ADP + CMP + H+ in the cytosol. ATP:cytidine 5'-phosphotransferase (EC 2.7.1.48), no gene assigned.
- AMP + H2O => Adenosine + Phosphate in the cytosol. 5'-nucleotidase (AMP) (EC 3.1.3.5), encoded by WP_014847316.1.
- Adenosine + H+ + H2O => Inosine + Ammonium in the cytosol. Adenosine deaminase (EC 3.5.4.4), encoded by WP_014846193.1.
- Adenosine + ATP => ADP + AMP + H+ in the cytosol. Adenosine kinase (EC 2.7.1.74), encoded by EL272_RS10625 [WP_014847218_1].
- GTP + H2O => GDP + H+ + Phosphate in the cytosol. Nucleoside-triphosphatase (GTP) (EC 3.6.5.6), encoded by WP_014846433.1.
- GTP + H2O => GMP + H+ + Diphosphate in the cytosol. Nucleoside triphosphate pyrophosphorylase (gtp) (EC 3.6.1.8), encoded by EL272_RS02820 [WP_014845698_1] or WP_014846207.1 or WP_014848005.1.
- DATP + H2O => DAMP + H+ + Diphosphate in the cytosol. Nucleoside triphosphate pyrophosphorylase (datp) (EC 3.6.1.19), encoded by EL272_RS02820 [WP_014845698_1] or WP_014846011.1.
- ATP + DAMP <=> ADP + DADP in the cytosol. Deoxyadenylate kinase (EC 2.7.4.3), encoded by EL272_RS10625 [WP_014847218_1] or WP_081490181.1.
- DAMP + H2O => Deoxyadenosine + Phosphate in the cytosol. 5'-nucleotidase (dAMP) (EC 3.1.3.89), encoded by WP_014847316.1.
- Deoxyadenosine + H+ + H2O => Deoxyinosine + Ammonium in the cytosol. Deoxyadenosine deaminase (EC 3.5.4.4), no gene assigned.
- ATP + H2O => AMP + H+ + Diphosphate in the cytosol. Nucleoside triphosphate pyrophosphorylase (atp) (EC 3.6.1.8), encoded by EL272_RS02820 [WP_014845698_1].
- H2O + UTP => H+ + Diphosphate + UMP in the cytosol. Nucleoside triphosphate pyrophosphorylase (utp) (EC 3.6.1.8), encoded by EL272_RS02820 [WP_014845698_1].
- ADP + Reduced thioredoxin => DADP + H2O + Oxidized thioredoxin in the cytosol. Ribonucleoside-diphosphate reductase (ADP) (EC 1.17.4.1), encoded by WP_014846984.1 or trxA [WP_014848079_1].
- GDP + Reduced thioredoxin => DGDP + H2O + Oxidized thioredoxin in the cytosol. Ribonucleoside-diphosphate reductase (GDP) (EC 1.17.4.1), encoded by WP_014846984.1 or trxA [WP_014848079_1].
- ATP + DGMP <=> ADP + DGDP in the cytosol. Deoxyguanylate kinase (dGMP:ATP) (EC 2.7.4.8), encoded by gmk [WP_014846641_1].
- ATP + DGDP <=> ADP + DGTP in the cytosol. Nucleoside-diphosphate kinase (ATP:dGDP) (EC 2.7.4.6), no gene assigned.
- DGTP + H2O => DGMP + H+ + Diphosphate in the cytosol. Nucleoside triphosphate pyrophosphorylase (dgtp) (EC 3.6.1.19), encoded by EL272_RS02820 [WP_014845698_1] or WP_014846207.1 or WP_014848005.1.
- DGMP + H2O => Deoxyguanosine + Phosphate in the cytosol. 5'-nucleotidase (dGMP) (EC 3.1.3.89), encoded by WP_014847316.1.
- DGTP + H2O => Deoxyguanosine + Inorganic triphosphate in the cytosol. Nucleoside triphosphate tripolyhydrolase (EC 3.1.5.1), encoded by WP_014846492.1.
- Reduced thioredoxin + UDP => DUDP + H2O + Oxidized thioredoxin in the cytosol. Ribonucleoside-diphosphate reductase (UDP) (EC 1.17.4.1), encoded by WP_014846984.1 or trxA [WP_014848079_1].
- 2 Flavodoxin reduced + GTP + 2 H+ => DGTP + 2 Flavodoxin semi oxidized + H2O in the cytosol. Ribonucleoside-triphosphate reductase (GTP) (flavodoxin), no gene assigned.

Genes: WP_014847316.1, WP_014846193.1, EL272_RS10625, EL272_RS07890, WP_041697963.1, EL272_RS05315, WP_014846626.1, WP_081490181.1, dcd, gmk, WP_014847634.1, EL272_RS07270, WP_014847345.1, WP_014846566.1, WP_081490371.1, EL272_RS07880, EL272_RS05470, hpt, nadD, WP_014846433.1, EL272_RS02820, WP_014846207.1, WP_014848005.1, WP_014846050.1, WP_014845577.1, WP_014846728.1, WP_014846011.1, WP_014846492.1, WP_014846203.1, WP_014846984.1, trxA, WP_041696896.1, WP_014846051.1, pyrH, upp

Subsystem: Nucleotide Salvage Pathway